iCW773-gai (maozhitao/AutoEnzModel): tRNA Charging
Organism: Corynebacterium glutamicum ATCC 13032
21 reactions and 83 genes.

reaction | equation | compartment | EC | gene rule | PMID
ALATRS: Alanyl-tRNA synthetase | ATP + tRNA(Ala) + L-Alanine => AMP + L-Alanyl-tRNA(Ala) + Diphosphate | cytoplasm | 6.1.1.7 | cg1838 and (cgtRNA_3529 or cgtRNA_3530 or cgtRNA_3532 or cgtRNA_3580) | -
ARGTRS: Arginyl-tRNA synthetase | ATP + L-Arginine + tRNA(Arg) => AMP + Diphosphate + L-Arginyl-tRNA(Arg) | cytoplasm | 6.1.1.19 | cg1333 and (cgtRNA_3536 or cgtRNA_3537 or cgtRNA_3549 or cgtRNA_3552 or cgtRNA_3575) | -
ASPTRS: Aspartyl-tRNA synthetase | ATP + L-Aspartate + tRNA(Asp) => AMP + Diphosphate + L-Aspartyl-tRNA(Asp) | cytoplasm | 6.1.1.12, 6.1.1.23 | (cg1841 or cg3208 or cg1420) and (cgtRNA_3582 or cgtRNA_3583) | -
CYSTRS: Cysteinyl-tRNA synthetase | ATP + L-Cysteine + tRNA(Cys) => AMP + Diphosphate + L-Cysteinyl-tRNA(Cys) | cytoplasm | 6.1.1.15, 6.1.1.16 | (cg2924 or cg0443) and cgtRNA_3564 | -
GLNTRS: Glutaminyl-tRNA synthetase | ATP + L-Glutamine + tRNA(Gln) => AMP + Diphosphate + L-Glutaminyl-tRNA(Gln) | cytoplasm | 6.1.1.18 | (cg1404 or cg1420 or cg1203) and (cgtRNA_3550 or cgtRNA_3553 or cgtRNA_3555) | -
GLUTRS: glutamyl-tRNA synthetase | ATP + L-Glutamate + tRNA (Glu) => AMP + Diphosphate + L-Glutamyl-tRNA(Glu) | cytoplasm | 6.1.1.17 | cg0289 and cg1463 and (cgtRNA_3554 or cgtRNA_3556 or cgtRNA_3557 or cgtRNA_3584) | -
GLYTRS: Glycyl-tRNA synthetase | ATP + tRNA(Gly) + Glycine => AMP + Diphosphate + Glycyl-tRNA(Gly) | cytoplasm | 6.1.1.14 | cg2499 and (cgtRNA_3562 or cgtRNA_3565 or cgtRNA_3567 or cgtRNA_3574 or cgtRNA_3587) | -
HISTRS: Histidyl-tRNA synthetase | ATP + L-Histidine + tRNA(His) => AMP + Diphosphate + L-Histidyl-tRNA(His) | cytoplasm | 6.1.1.21 | cg1885 and cgtRNA_3576 | -
ILETRS: Isoleucyl-tRNA synthetase | ATP + tRNA(Ile) + L-Isoleucine => AMP + Diphosphate + L-Isoleucyl-tRNA(Ile) | cytoplasm | 6.1.1.5 | cg2359 and (cgtRNA_3528 or cgtRNA_2531) | -
LEUTRS: Leucyl-tRNA synthetase | ATP + L-Leucine + tRNA(Leu) => AMP + Diphosphate + L-Leucyl-tRNA(Leu) | cytoplasm | 6.1.1.4 | cg3346 and (cgtRNA_3533 or cgtRNA_3551 or cgtRNA_3558 or cgtRNA_3560 or cgtRNA_3561 or cgtRNA_3579) | -
METTRS: Methionyl-tRNA synthetase | ATP + L-Methionine + tRNA(Met) => AMP + Diphosphate + L-Methionyl-tRNA (Met) | cytoplasm | 6.1.1.10 | cg1017 and (cgtRNA_3545 or cgtRNA_3547 or cgtRNA_3548 or cgtRNA_3570) | -
FMETTRS: Methionyl-tRNA formyltransferase | 10-Formyltetrahydrofolate + L-Methionyl-tRNA (Met) => H+ + N-Formylmethionyl-tRNA + 5,6,7,8-Tetrahydrofolate | cytoplasm | 2.1.2.9 | cg1803 or cg1017 | -
PHETRS: Phenylalanyl-tRNA synthetase | ATP + L-Phenylalanine + tRNA(Phe) => AMP + Diphosphate + L-Phenylalanyl-tRNA(Phe) | cytoplasm | 6.1.1.20 | cg1574 and cg1575 and cgtRNA_3581 | -
PROTRS: Prolyl-tRNA synthetase | ATP + L-Proline + tRNA(Pro) => AMP + Diphosphate + L-Prolyl-tRNA(Pro) | cytoplasm | 6.1.1.15 | cg2185 and (cgtRNA_3540 or cgtRNA_3559 or cgtRNA_3573) | -
SERTRS: Seryl-tRNA synthetase | ATP + L-Serine + tRNA(Ser) => AMP + Diphosphate + L-Seryl-tRNA(Ser) | cytoplasm | 6.1.1.11 | cg3201 and (cgtRNA_3534 or cgtRNA_3535 or cgtRNA_3538 or cgtRNA_3579) | -
SERTRS2: Seryl-tRNA synthetase (selenocystein) | ATP + L-Serine + tRNA(SeCys) => AMP + Diphosphate + L-Seryl-tRNA(Ser) | cytoplasm | 6.1.1.11 | cg3201 | -
THRTRS: Threonyl-tRNA synthetase | ATP + L-Threonine + tRNA(Thr) => AMP + Diphosphate + L-Threonyl-tRNA(Thr) | cytoplasm | 6.1.1.3 | cg1880 and (cgtRNA_3541 or cgtRNA_3543 or cgtRNA_3544 or cgtRNA_3586) | -
TRPTRS: Tryptophanyl-tRNA synthetase | ATP + L-Tryptophan + tRNA(Trp) => AMP + Diphosphate + L-Tryptophanyl-tRNA(Trp) | cytoplasm | 6.1.1.2 | cg0779 and cgtRNA_3546 | -
VALTRS: Valyl-tRNA synthetase | ATP + L-Valine + tRNA(Val) => AMP + Diphosphate + L-Valyl-tRNA(Val) | cytoplasm | 6.1.1.9 | cg2609 and (cgtRNA_3563 or cgtRNA_3566 or cgtRNA_3568 or cgtRNA_3569) | -
ASNTRS: Asparaginyl-tRNA synthetase | ATP + L-Asparagine + tRNA(Asn) => AMP + Diphosphate + L-Asparaginyl-tRNA(Asn) | cytoplasm | 6.1.1.22 | cgtRNA_3571 or cgtRNA_3572 | -
LYSTRS: Lysyl-tRNA synthetase | ATP + L-Lysine + tRNA(Lys) => AMP + Diphosphate + L-Lysine-tRNA (Lys) | cytoplasm | 6.1.1.6 | cg2974 and (cgtRNA_3577 or cgtRNA_3578 or cgtRNA_3585) | -